One subsystem of Path2Models BMID000000141829, a genome-scale metabolic model of Proteus mirabilis (strain HI4320): 5 reactions and 11 genes.
The model assigns no subsystems; reactions are grouped by the KEGG pathway of their KEGG reaction, so a group may be only a fragment of its pathway. Arrows are two-way because the pipeline did not curate directions.

- (6R)-5,10-methylenetetrahydrofolate + H2O + glycine ⇌ L-serine + (6S)-5,6,7,8-tetrahydrofolate in the intracellular. 5,10-Methylenetetrahydrofolate:glycine hydroxymethyltransferase (EC 2.1.2.1), encoded by glyA or gcvT or MetaCyc_GJIW_1903_MONOMER.
- H2O + gamma-Glutamyl-beta-cyanoalanine ⇌ H(+) + 3-cyano-L-alaninate + L-glutamate in the intracellular. (5-Glutamyl)-peptide:amino-acid 5-glutamyltransferase (EC 2.3.2.2), encoded by ggt.
- H2O + gamma-glutamyl-beta-aminopropiononitrile ⇌ β-aminopropionitrile + L-glutamate in the intracellular. gamma-Glutamyl-beta-aminopropiononitrile amidohydrolase (EC 2.3.2.2), encoded by ggt.
- H(+) + diphosphate(3-) + AMP + L-asparagine zwitterion ⇌ NH4(+) + ATP + L-aspartate(1-) in the intracellular. L-aspartate:ammonia ligase (AMP-forming) (EC 6.3.1.1, 6.3.5.4), encoded by asnA or ansB or ansA or MetaCyc_GJIW_3113_MONOMER.
- NH4(+) + L-aspartate(1-) ⇌ L-asparagine zwitterion + H2O in the intracellular. L-Asparagine amidohydrolase (EC 3.5.1.1, 3.5.1.38, 3.5.5.4), encoded by ansB or ansA or asnA or MetaCyc_GJIW_722_MONOMER or MetaCyc_GJIW_1230_MONOMER or MetaCyc_GJIW_1512_MONOMER.

Genes: asnA, ansB, ansA, MetaCyc_GJIW_3113_MONOMER, MetaCyc_GJIW_722_MONOMER, MetaCyc_GJIW_1230_MONOMER, MetaCyc_GJIW_1512_MONOMER, glyA, gcvT, MetaCyc_GJIW_1903_MONOMER, ggt

Subsystem: Cyanoamino acid metabolism